One subsystem of The Consensus Genome-Scale Metabolic Model of Yeast (saranicolesousa/S4WC), a genome-scale metabolic model of Saccharomyces cerevisiae S288C: 88 reactions and 21 genes.

1. IPS phospholipase C, EC 3.1.4.-
   H2O + mannosylinositol phosphorylceramide A (C24) -> ceramide-1 (C24) + mannose-1D-myo-inositol 1-phosphate  (endoplasmic reticulum)
   Genes: ISC1
   Evidence: PMID 11006294, 18296751

2. ceramide-1 hydroxylase (24C), EC 1.-.-.-
   ceramide-1 (C24) + H+ + NADPH + oxygen -> ceramide-2 (C24) + H2O + NADP(+)  (endoplasmic reticulum)
   Genes: SUR2
   Evidence: PMID 18296751, 9368039

3. ceramide-3 synthase (24C), EC 1.-.-.-
   ceramide-2 (C24) + H+ + NADPH + oxygen -> ceramide-3 (C24) + H2O + NADP(+)  (endoplasmic reticulum)
   Genes: SCS7
   Evidence: PMID 18296751, 9368039

4. ceramide-4 synthase (24C), EC 1.-.-.-
   ceramide-3 (C24) + H+ + NADPH + oxygen -> ceramide-4 (C24) + H2O + NADP(+)  (endoplasmic reticulum)
   Genes: SCS7
   Evidence: PMID 18296751, 9368039

5. dihydroceramidase, EC 3.5.1.-
   ceramide-2 (C24) + H2O -> lignoceric acid + phytosphingosine  (endoplasmic reticulum)
   Genes: YDC1
   Evidence: PMID 10900202, 18296751
   Note: model.S(611,299) curated (PR #222)

6. dihydroceramidase, EC 3.5.1.-
   lignoceric acid + sphinganine <-> ceramide-1 (C24) + H2O  (endoplasmic reticulum)
   Genes: YDC1
   Evidence: PMID 10900202, 18296751
   Note: model.S(611,297) curated (PR #222)

7. ceramide-1 hydroxylase (24C), EC 1.-.-.-
   ceramide-1 (C24) + H+ + NADPH + oxygen -> ceramide-2' (C24) + H2O + NADP(+)  (endoplasmic reticulum)
   Genes: SCS7
   Evidence: PMID 18296751, 9368039

8. phytoceramidase, EC 3.5.1.-
   lignoceric acid + phytosphingosine -> ceramide-2 (C24) + H2O  (endoplasmic reticulum)
   Genes: YPC1
   Evidence: PMID 10702247, 18296751
   Note: model.S(611,708) curated (PR #222)

9. ceramide-2 synthase (24C), EC 2.3.1.24
   phytosphingosine + tetracosanoyl-CoA -> ceramide-2 (C24) + CoA + H+  (endoplasmic reticulum)
   Genes: LAC1 and LAG1 and LIP1
   Evidence: PMID 11387200, 15692566, 18296751

10. ceramide-2 synthase (26C), EC 2.3.1.24
   hexacosanoyl-CoA + phytosphingosine -> ceramide-2 (C26) + CoA + H+  (endoplasmic reticulum)
   Genes: LAC1 and LAG1 and LIP1
   Evidence: PMID 11387200, 15692566, 18296751
   Note: MetaNetX ID curated (PR #220) | alternative MetaNetX ID MNXR110323 (PR #220)

11. ceramide-3 synthase (26C), EC 1.-.-.-
   ceramide-2 (C26) + H+ + NADPH + oxygen -> ceramide-3 (C26) + H2O + NADP(+)  (endoplasmic reticulum)
   Genes: SCS7
   Evidence: PMID 18296751, 9368039

12. ceramide-4 synthase (26C), EC 1.-.-.-
   ceramide-3 (C26) + H+ + NADPH + oxygen -> ceramide-4 (C26) + H2O + NADP(+)  (endoplasmic reticulum)
   Genes: SCS7
   Evidence: PMID 18296751, 9368039

13. dihydroceramidase, EC 3.5.1.-
   ceramide-2 (C26) + H2O -> cerotic acid + phytosphingosine  (endoplasmic reticulum)
   Genes: YDC1
   Evidence: PMID 10900202, 18296751
   Note: model.S(611,300) curated (PR #222)

14. dihydroceramidase, EC 3.5.1.-
   cerotic acid + sphinganine <-> ceramide-1 (C26) + H2O  (endoplasmic reticulum)
   Genes: YDC1
   Evidence: PMID 10900202, 18296751
   Note: model.S(611,298) curated (PR #222)

15. ceramide-1 hydroxylase (26C), EC 1.-.-.-
   ceramide-1 (C26) + H+ + NADPH + oxygen -> ceramide-2 (C26) + H2O + NADP(+)  (endoplasmic reticulum)
   Genes: SUR2
   Evidence: PMID 18296751, 9368039

16. ceramide-1 hydroxylase (26C), EC 1.-.-.-
   ceramide-1 (C26) + H+ + NADPH + oxygen -> ceramide-2' (C26) + H2O + NADP(+)  (endoplasmic reticulum)
   Genes: SCS7
   Evidence: PMID 18296751, 9368039

17. sphingolipid long chain base kinase (phytosphingosine), EC 2.7.1.91
   ATP + phytosphingosine -> ADP + H+ + phytosphingosine 1-phosphate  (endoplasmic reticulum)
   Genes: LCB5 or LCB4
   Evidence: PMID 18296751, 9677363

18. Phytosphingosine phosphate lyase, EC 4.1.2.27
   phytosphingosine 1-phosphate -> 2-hydroxyhexadecanal + O-phosphoethanolamine  (endoplasmic reticulum)
   Genes: DPL1
   Evidence: PMID 18296751, 9334171

19. sphingoid base-phosphate phosphatase (phytosphingosine 1-phosphate), EC 3.1.3.-
   H2O + phytosphingosine 1-phosphate -> phosphate + phytosphingosine  (endoplasmic reticulum)
   Genes: LCB3 or YSR3
   Evidence: PMID 18296751, 9353337, 9419344

20. IPS phospholipase C, EC 3.1.4.-
   H2O + mannosylinositol phosphorylceramide A (C26) -> ceramide-1 (C26) + mannose-1D-myo-inositol 1-phosphate  (endoplasmic reticulum)
   Genes: ISC1
   Evidence: PMID 11006294, 18296751

21. IPS phospholipase C, EC 3.1.4.-
   H2O + mannosylinositol phosphorylceramide B' (C24) -> ceramide-2' (C24) + mannose-1D-myo-inositol 1-phosphate  (endoplasmic reticulum)
   Genes: ISC1
   Evidence: PMID 11006294, 18296751

22. IPS phospholipase C, EC 3.1.4.-
   H2O + mannosylinositol phosphorylceramide B' (C26) -> ceramide-2' (C26) + mannose-1D-myo-inositol 1-phosphate  (endoplasmic reticulum)
   Genes: ISC1
   Evidence: PMID 11006294, 18296751

23. IPS phospholipase C, EC 3.1.4.-
   H2O + mannosylinositol phosphorylceramide B (C24) -> ceramide-2 (C24) + mannose-1D-myo-inositol 1-phosphate  (endoplasmic reticulum)
   Genes: ISC1
   Evidence: PMID 11006294, 18296751

24. IPS phospholipase C, EC 3.1.4.-
   H2O + mannosylinositol phosphorylceramide B (C26) -> ceramide-2 (C26) + mannose-1D-myo-inositol 1-phosphate  (endoplasmic reticulum)
   Genes: ISC1
   Evidence: PMID 11006294, 18296751

25. IPS phospholipase C, EC 3.1.4.-
   H2O + mannosylinositol phosphorylceramide C (C24) -> ceramide-3 (C24) + mannose-1D-myo-inositol 1-phosphate  (endoplasmic reticulum)
   Genes: ISC1
   Evidence: PMID 11006294, 18296751

26. IPS phospholipase C, EC 3.1.4.-
   H2O + mannosylinositol phosphorylceramide C (C26) -> ceramide-3 (C26) + mannose-1D-myo-inositol 1-phosphate  (endoplasmic reticulum)
   Genes: ISC1
   Evidence: PMID 11006294, 18296751

27. IPS phospholipase C, EC 3.1.4.-
   H2O + mannosylinositol phosphorylceramide D (C24) -> ceramide-4 (C24) + mannose-1D-myo-inositol 1-phosphate  (endoplasmic reticulum)
   Genes: ISC1
   Evidence: PMID 11006294, 18296751

28. IPS phospholipase C, EC 3.1.4.-
   H2O + mannosylinositol phosphorylceramide D (C26) -> ceramide-4 (C26) + mannose-1D-myo-inositol 1-phosphate  (endoplasmic reticulum)
   Genes: ISC1
   Evidence: PMID 11006294, 18296751

29. IPS phospholipase C, EC 3.1.4.-
   H2O + inositol phosphomannosylinositol phosphoceramide A (C24) -> ceramide-1 (C24) + mannose-(1D-myo-inositol 1-phosphate)2  (endoplasmic reticulum)
   Genes: ISC1
   Evidence: PMID 11006294, 18296751

30. IPS phospholipase C, EC 3.1.4.-
   H2O + inositol phosphomannosylinositol phosphoceramide A (C26) -> ceramide-1 (C26) + mannose-(1D-myo-inositol 1-phosphate)2  (endoplasmic reticulum)
   Genes: ISC1
   Evidence: PMID 11006294, 18296751

31. IPS phospholipase C, EC 3.1.4.-
   H2O + inositol phosphomannosylinositol phosphoceramide B' (C24) -> ceramide-2' (C24) + mannose-(1D-myo-inositol 1-phosphate)2  (endoplasmic reticulum)
   Genes: ISC1
   Evidence: PMID 11006294, 18296751

32. IPS phospholipase C, EC 3.1.4.-
   H2O + inositol phosphomannosylinositol phosphoceramide B' (C26) -> ceramide-2' (C26) + mannose-(1D-myo-inositol 1-phosphate)2  (endoplasmic reticulum)
   Genes: ISC1
   Evidence: PMID 11006294, 18296751

33. IPS phospholipase C, EC 3.1.4.-
   H2O + inositol phosphomannosylinositol phosphoceramide B (C24) -> ceramide-2 (C24) + mannose-(1D-myo-inositol 1-phosphate)2  (endoplasmic reticulum)
   Genes: ISC1
   Evidence: PMID 11006294, 18296751

34. IPS phospholipase C, EC 3.1.4.-
   H2O + inositol phosphomannosylinositol phosphoceramide B (C26) -> ceramide-2 (C26) + mannose-(1D-myo-inositol 1-phosphate)2  (endoplasmic reticulum)
   Genes: ISC1
   Evidence: PMID 11006294, 18296751

35. IPS phospholipase C, EC 3.1.4.-
   H2O + inositol phosphomannosylinositol phosphoceramide C (C24) -> ceramide-3 (C24) + mannose-(1D-myo-inositol 1-phosphate)2  (endoplasmic reticulum)
   Genes: ISC1
   Evidence: PMID 11006294, 18296751

36. IPS phospholipase C, EC 3.1.4.-
   H2O + inositol phosphomannosylinositol phosphoceramide C (C26) -> ceramide-3 (C26) + mannose-(1D-myo-inositol 1-phosphate)2  (endoplasmic reticulum)
   Genes: ISC1
   Evidence: PMID 11006294, 18296751

37. IPS phospholipase C, EC 3.1.4.-
   H2O + inositol phosphomannosylinositol phosphoceramide D (C24) -> ceramide-4 (C24) + mannose-(1D-myo-inositol 1-phosphate)2  (endoplasmic reticulum)
   Genes: ISC1
   Evidence: PMID 11006294, 18296751

38. IPS phospholipase C, EC 3.1.4.-
   H2O + inositol phosphomannosylinositol phosphoceramide D (C26) -> ceramide-4 (C26) + mannose-(1D-myo-inositol 1-phosphate)2  (endoplasmic reticulum)
   Genes: ISC1
   Evidence: PMID 11006294, 18296751

39. IPS phospholipase C, EC 3.1.4.-
   H2O + inositol-P-ceramide A (C24) -> 1D-myo-inositol 3-phosphate + ceramide-1 (C24) + 2 H+  (mitochondrion)
   Genes: ISC1
   Evidence: PMID 17880915, 18296751
   Note: model.S(606,481) curated (PR #222)

40. IPS phospholipase C, EC 3.1.4.-
   H2O + inositol-P-ceramide A (C26) -> 1D-myo-inositol 3-phosphate + ceramide-1 (C26) + 2 H+  (mitochondrion)
   Genes: ISC1
   Evidence: PMID 17880915, 18296751
   Note: model.S(606,482) curated (PR #222)

41. IPS phospholipase C, EC 3.1.4.-
   H2O + inositol-P-ceramide B' (C24) -> 1D-myo-inositol 3-phosphate + ceramide-2' (C24) + 2 H+  (mitochondrion)
   Genes: ISC1
   Evidence: PMID 17880915, 18296751
   Note: model.S(606,483) curated (PR #222)

42. IPS phospholipase C, EC 3.1.4.-
   H2O + inositol-P-ceramide B' (C26) -> 1D-myo-inositol 3-phosphate + ceramide-2' (C26) + 2 H+  (mitochondrion)
   Genes: ISC1
   Evidence: PMID 17880915, 18296751
   Note: model.S(606,484) curated (PR #222)

43. IPS phospholipase C, EC 3.1.4.-
   H2O + inositol-P-ceramide B (C24) -> 1D-myo-inositol 3-phosphate + ceramide-2 (C24) + 2 H+  (mitochondrion)
   Genes: ISC1
   Evidence: PMID 17880915, 18296751
   Note: model.S(606,485) curated (PR #222)

44. IPS phospholipase C, EC 3.1.4.-
   H2O + inositol-P-ceramide B (C26) -> 1D-myo-inositol 3-phosphate + ceramide-2 (C26) + 2 H+  (mitochondrion)
   Genes: ISC1
   Evidence: PMID 17880915, 18296751
   Note: model.S(606,486) curated (PR #222)

45. IPS phospholipase C, EC 3.1.4.-
   H2O + inositol-P-ceramide C (C24) -> 1D-myo-inositol 3-phosphate + ceramide-3 (C24) + 2 H+  (mitochondrion)
   Genes: ISC1
   Evidence: PMID 17880915, 18296751
   Note: model.S(606,487) curated (PR #222)

46. IPS phospholipase C, EC 3.1.4.-
   H2O + inositol-P-ceramide C (C26) -> 1D-myo-inositol 3-phosphate + ceramide-3 (C26) + 2 H+  (mitochondrion)
   Genes: ISC1
   Evidence: PMID 17880915, 18296751
   Note: model.S(606,488) curated (PR #222)

47. IPS phospholipase C, EC 3.1.4.-
   H2O + inositol-P-ceramide D (C24) -> 1D-myo-inositol 3-phosphate + ceramide-4 (C24) + 2 H+  (mitochondrion)
   Genes: ISC1
   Evidence: PMID 17880915, 18296751
   Note: model.S(606,489) curated (PR #222)

48. IPS phospholipase C, EC 3.1.4.-
   H2O + inositol-P-ceramide D (C26) -> 1D-myo-inositol 3-phosphate + ceramide-4 (C26) + 2 H+  (mitochondrion)
   Genes: ISC1
   Evidence: PMID 17880915, 18296751
   Note: model.S(606,490) curated (PR #222)

49. IPS phospholipase C, EC 3.1.4.-
   H2O + mannosylinositol phosphorylceramide A (C24) -> ceramide-1 (C24) + mannose-1D-myo-inositol 1-phosphate  (mitochondrion)
   Genes: ISC1
   Evidence: PMID 17880915, 18296751

50. IPS phospholipase C, EC 3.1.4.-
   H2O + mannosylinositol phosphorylceramide A (C26) -> ceramide-1 (C26) + mannose-1D-myo-inositol 1-phosphate  (mitochondrion)
   Genes: ISC1
   Evidence: PMID 17880915, 18296751

51. IPS phospholipase C, EC 3.1.4.-
   H2O + mannosylinositol phosphorylceramide B' (C24) -> ceramide-2' (C24) + mannose-1D-myo-inositol 1-phosphate  (mitochondrion)
   Genes: ISC1
   Evidence: PMID 17880915, 18296751

52. IPS phospholipase C, EC 3.1.4.-
   H2O + mannosylinositol phosphorylceramide B' (C26) -> ceramide-2' (C26) + mannose-1D-myo-inositol 1-phosphate  (mitochondrion)
   Genes: ISC1
   Evidence: PMID 17880915, 18296751

53. IPS phospholipase C, EC 3.1.4.-
   H2O + mannosylinositol phosphorylceramide B (C24) -> ceramide-2 (C24) + mannose-1D-myo-inositol 1-phosphate  (mitochondrion)
   Genes: ISC1
   Evidence: PMID 17880915, 18296751

54. IPS phospholipase C, EC 3.1.4.-
   H2O + mannosylinositol phosphorylceramide B (C26) -> ceramide-2 (C26) + mannose-1D-myo-inositol 1-phosphate  (mitochondrion)
   Genes: ISC1
   Evidence: PMID 17880915, 18296751

55. IPS phospholipase C, EC 3.1.4.-
   H2O + mannosylinositol phosphorylceramide C (C24) -> ceramide-3 (C24) + mannose-1D-myo-inositol 1-phosphate  (mitochondrion)
   Genes: ISC1
   Evidence: PMID 17880915, 18296751

56. IPS phospholipase C, EC 3.1.4.-
   H2O + mannosylinositol phosphorylceramide C (C26) -> ceramide-3 (C26) + mannose-1D-myo-inositol 1-phosphate  (mitochondrion)
   Genes: ISC1
   Evidence: PMID 17880915, 18296751

57. IPS phospholipase C, EC 3.1.4.-
   H2O + mannosylinositol phosphorylceramide D (C24) -> ceramide-4 (C24) + mannose-1D-myo-inositol 1-phosphate  (mitochondrion)
   Genes: ISC1
   Evidence: PMID 17880915, 18296751

58. IPS phospholipase C, EC 3.1.4.-
   H2O + mannosylinositol phosphorylceramide D (C26) -> ceramide-4 (C26) + mannose-1D-myo-inositol 1-phosphate  (mitochondrion)
   Genes: ISC1
   Evidence: PMID 17880915, 18296751

59. IPS phospholipase C, EC 3.1.4.-
   H2O + inositol phosphomannosylinositol phosphoceramide A (C24) -> ceramide-1 (C24) + mannose-(1D-myo-inositol 1-phosphate)2  (mitochondrion)
   Genes: ISC1
   Evidence: PMID 17880915, 18296751

60. IPS phospholipase C, EC 3.1.4.-
   H2O + inositol phosphomannosylinositol phosphoceramide A (C26) -> ceramide-1 (C26) + mannose-(1D-myo-inositol 1-phosphate)2  (mitochondrion)
   Genes: ISC1
   Evidence: PMID 17880915, 18296751

61. IPS phospholipase C, EC 3.1.4.-
   H2O + inositol phosphomannosylinositol phosphoceramide B' (C24) -> ceramide-2' (C24) + mannose-(1D-myo-inositol 1-phosphate)2  (mitochondrion)
   Genes: ISC1
   Evidence: PMID 17880915, 18296751

62. IPS phospholipase C, EC 3.1.4.-
   H2O + inositol phosphomannosylinositol phosphoceramide B' (C26) -> ceramide-2' (C26) + mannose-(1D-myo-inositol 1-phosphate)2  (mitochondrion)
   Genes: ISC1
   Evidence: PMID 17880915, 18296751

63. IPS phospholipase C, EC 3.1.4.-
   H2O + inositol phosphomannosylinositol phosphoceramide B (C24) -> ceramide-2 (C24) + mannose-(1D-myo-inositol 1-phosphate)2  (mitochondrion)
   Genes: ISC1
   Evidence: PMID 17880915, 18296751

64. IPS phospholipase C, EC 3.1.4.-
   H2O + inositol phosphomannosylinositol phosphoceramide B (C26) -> ceramide-2 (C26) + mannose-(1D-myo-inositol 1-phosphate)2  (mitochondrion)
   Genes: ISC1
   Evidence: PMID 17880915, 18296751

65. IPS phospholipase C, EC 3.1.4.-
   H2O + inositol phosphomannosylinositol phosphoceramide C (C24) -> ceramide-3 (C24) + mannose-(1D-myo-inositol 1-phosphate)2  (mitochondrion)
   Genes: ISC1
   Evidence: PMID 17880915, 18296751

66. IPS phospholipase C, EC 3.1.4.-
   H2O + inositol phosphomannosylinositol phosphoceramide C (C26) -> ceramide-3 (C26) + mannose-(1D-myo-inositol 1-phosphate)2  (mitochondrion)
   Genes: ISC1
   Evidence: PMID 17880915, 18296751

67. IPS phospholipase C, EC 3.1.4.-
   H2O + inositol phosphomannosylinositol phosphoceramide D (C24) -> ceramide-4 (C24) + mannose-(1D-myo-inositol 1-phosphate)2  (mitochondrion)
   Genes: ISC1
   Evidence: PMID 17880915, 18296751

68. IPS phospholipase C, EC 3.1.4.-
   H2O + inositol phosphomannosylinositol phosphoceramide D (C26) -> ceramide-4 (C26) + mannose-(1D-myo-inositol 1-phosphate)2  (mitochondrion)
   Genes: ISC1
   Evidence: PMID 17880915, 18296751

69. IPS phospholipase C, EC 3.1.4.-
   H2O + inositol-P-ceramide A (C24) -> 1D-myo-inositol 1-phosphate + ceramide-1 (C24) + 2 H+  (endoplasmic reticulum)
   Genes: ISC1
   Evidence: PMID 11006294, 18296751
   Note: model.S(602,511) curated (PR #222)

70. IPS phospholipase C, EC 3.1.4.-
   H2O + inositol-P-ceramide A (C26) -> 1D-myo-inositol 1-phosphate + ceramide-1 (C26) + 2 H+  (endoplasmic reticulum)
   Genes: ISC1
   Evidence: PMID 11006294, 18296751
   Note: model.S(602,512) curated (PR #222)

71. IPS phospholipase C, EC 3.1.4.-
   H2O + inositol-P-ceramide B' (C24) -> 1D-myo-inositol 1-phosphate + ceramide-2' (C24) + 2 H+  (endoplasmic reticulum)
   Genes: ISC1
   Evidence: PMID 11006294, 18296751
   Note: model.S(602,513) curated (PR #222)

72. IPS phospholipase C, EC 3.1.4.-
   H2O + inositol-P-ceramide B' (C26) -> 1D-myo-inositol 1-phosphate + ceramide-2' (C26) + 2 H+  (endoplasmic reticulum)
   Genes: ISC1
   Evidence: PMID 11006294, 18296751
   Note: model.S(602,514) curated (PR #222)

73. IPS phospholipase C, EC 3.1.4.-
   H2O + inositol-P-ceramide B (C24) -> 1D-myo-inositol 1-phosphate + ceramide-2 (C24) + 2 H+  (endoplasmic reticulum)
   Genes: ISC1
   Evidence: PMID 11006294, 18296751
   Note: model.S(602,515) curated (PR #222)

74. IPS phospholipase C, EC 3.1.4.-
   H2O + inositol-P-ceramide B (C26) -> 1D-myo-inositol 1-phosphate + ceramide-2 (C26) + 2 H+  (endoplasmic reticulum)
   Genes: ISC1
   Evidence: PMID 11006294, 18296751
   Note: model.S(602,516) curated (PR #222)

75. IPS phospholipase C, EC 3.1.4.-
   H2O + inositol-P-ceramide C (C24) -> 1D-myo-inositol 1-phosphate + ceramide-3 (C24) + 2 H+  (endoplasmic reticulum)
   Genes: ISC1
   Evidence: PMID 11006294, 18296751
   Note: model.S(602,517) curated (PR #222)

76. IPS phospholipase C, EC 3.1.4.-
   H2O + inositol-P-ceramide C (C26) -> 1D-myo-inositol 1-phosphate + ceramide-3 (C26) + 2 H+  (endoplasmic reticulum)
   Genes: ISC1
   Evidence: PMID 11006294, 18296751
   Note: model.S(602,518) curated (PR #222)

77. IPS phospholipase C, EC 3.1.4.-
   H2O + inositol-P-ceramide D (C24) -> 1D-myo-inositol 1-phosphate + ceramide-4 (C24) + 2 H+  (endoplasmic reticulum)
   Genes: ISC1
   Evidence: PMID 11006294, 18296751
   Note: model.S(602,519) curated (PR #222)

78. IPS phospholipase C, EC 3.1.4.-
   H2O + inositol-P-ceramide D (C26) -> 1D-myo-inositol 1-phosphate + ceramide-4 (C26) + 2 H+  (endoplasmic reticulum)
   Genes: ISC1
   Evidence: PMID 11006294, 18296751
   Note: model.S(602,520) curated (PR #222)

79. serine palmitotransferase, EC 2.3.1.50
   H+ + L-serine + palmitoyl-CoA -> 3-ketosphinganine + CO2 + CoA  (endoplasmic reticulum)
   Genes: LCB1 and SAC1 and LCB2 and ORM1 and ORM2 and TSC3
   Evidence: PMID 10713067, 18296751, 2066332, 8058731
   Note: model.S(602,761) curated (PR #222)

80. 3-dehydrosphinganine reductase, EC 1.1.1.102
   3-ketosphinganine + H+ + NADPH -> NADP(+) + sphinganine  (endoplasmic reticulum)
   Genes: TSC10
   Evidence: PMID 18296751, 9804843
   Note: model.S(602,36) curated (PR #222)

81. ceramide-1 synthase (24C), EC 2.3.1.24
   sphinganine + tetracosanoyl-CoA -> ceramide-1 (C24) + CoA + H+  (endoplasmic reticulum)
   Genes: LAC1 and LAG1 and LIP1
   Evidence: PMID 11387200, 15692566, 18296751

82. ceramide-1 synthase (26C), EC 2.3.1.24
   hexacosanoyl-CoA + sphinganine -> ceramide-1 (C26) + CoA + H+  (endoplasmic reticulum)
   Genes: LAC1 and LAG1 and LIP1
   Evidence: PMID 11387200, 15692566, 18296751
   Note: MetaNetX ID curated (PR #220) | alternative MetaNetX ID MNXR110315 (PR #220)

83. phytosphingosine synthesis, EC 1.-.-.-
   H+ + NADPH + oxygen + sphinganine -> H2O + NADP(+) + phytosphingosine  (endoplasmic reticulum)
   Genes: SUR2
   Evidence: PMID 18296751, 9368039
   Note: MetaNetX ID curated (PR #220) | alternative MetaNetX ID MNXR110321 (PR #220)

84. sphingolipid long chain base kinase (sphinganine), EC 2.7.1.91
   ATP + sphinganine -> ADP + H+ + sphinganine 1-phosphate  (endoplasmic reticulum)
   Genes: LCB5 or LCB4
   Evidence: PMID 18296751, 9677363

85. sphinganine phosphate lyase, EC 4.1.2.27
   sphinganine 1-phosphate -> hexadecanal + O-phosphoethanolamine  (endoplasmic reticulum)
   Genes: DPL1
   Evidence: PMID 18296751, 9334171

86. sphingoid base-phosphate phosphatase (sphinganine 1-phosphatase), EC 3.1.3.-
   H2O + sphinganine 1-phosphate -> phosphate + sphinganine  (endoplasmic reticulum)
   Genes: LCB3 or YSR3
   Evidence: PMID 18296751, 9353337, 9419344

87. 2-Propyn-1-al:NAD+ oxidoreductase, EC 1.2.1.3
   H2O + NAD + 2-Propynal <-> 2 H+ + NADH + Propynoate  (cytoplasm)
   Genes: HFD1
   Note: added after new annotation (PR #142)

88. 3alpha,7alpha-Dihydroxy-5beta-cholestan-26-al:NAD+ oxidoreductase, EC 1.2.1.3
   H2O + NAD + 3alpha,7alpha-Dihydroxy-5beta-cholestan-26-al <-> 2 H+ + NADH + 3alpha,7alpha-Dihydroxy-5beta-cholestanate  (cytoplasm)
   Genes: HFD1
   Note: added after new annotation (PR #142)

Subsystem: Sphingolipid metabolism